AGORA2 Enterococcus faecalis AR01 DG: Urea cycle
Organism: Enterococcus faecalis AR01 DG
4 reactions and 2 genes.

1. L-Glutamate 5-Semialdehyde Dehydratase (Spontaneous) (G5SADs)
   L-Glutamate 5-semialdehyde → 1-Pyrroline-5-carboxylate + Water + proton  (cytosol)

2. ornithine carbamoyltransferase (OCBT), EC 2.1.3.3
   Carbamoyl phosphate + Ornithine ⇌ L-citrulline + proton + hydrogenphosphate  (cytosol)
   Genes: 565651.6.1563_21.peg or 565651.6.800_21.peg

3. Ornithine Decarboxylase (ORNDC), EC 4.1.1.17
   proton + Ornithine → Carbon dioxide + Putrescine  (cytosol)

4. Spermidine Synthase (SPMS), EC 2.5.1.16
   S-Adenosylmethioninamine + Putrescine → 5-Methylthioadenosine + proton + Spermidine  (cytosol)